De Novo Triacylglycerol Biosynthesis TG(i-20:0/17:0/i-12:0) (SMP0103803, PW104843)

Organism: Mus musculus
Category: Metabolic

Summary
A triglyceride (TG, triacylglycerol, TAG, or triacylglyceride) is an ester derived from glycerol and three fatty acids. Triglycerides are the main constituents of body fat in humans and other animals, as well as vegetable fat. They are also present in the blood to enable the bidirectional transference of adipose fat and blood glucose from the liver, and are a major component of human skin oils (Wikipedia). De novo biosynthesis of triglycerides is also known as the phosphatidic acid pathway, and it is mainly associated with the liver and adipose tissue. All membrane-localized enzymes are coloured dark green in the image. First, dihydroxyacetone phosphate (or glycerone phosphate) from glycolysis is used by the cytosolic enzyme glycerol-3-phosphate dehydrogenase [NAD(+)] to synthesize sn-glycerol 3-phosphate. Second, the mitochondrial outer membrane enzyme glycerol-3-phosphate acyltransferase esterifies an acyl-group to the sn-1 position of sn-glycerol 3-phosphate to form 1-acyl-sn-glycerol 3-phosphate (lysophosphatidic acid or LPA). The next three steps are localized to the endoplasmic reticulum membrane. The enzyme 1-acyl-sn-glycerol-3-phosphate acyltransferase converts LPA into phosphatidic acid (1,2-diacyl-sn-glycerol 3-phosphate) by esterifying an acyl-group to the sn-2 position of the glycerol backbone. Next, magnesium-dependent phosphatidate phosphatase catalyzes the conversion of phosphatidic acid into diacylglycerol. Last, the enzyme diacylglycerol O-acyltransferase synthesizes triacylglycerol from diacylglycerol and a fatty acyl-CoA.

Steps
1. NADH + Dihydroxyacetone phosphate + Hydrogen Ion => NAD + Glycerol 3-phosphate; enzyme: Glycerol-3-phosphate dehydrogenase [NAD(+)], cytoplasmic (Gpd1)
2. Isoeicosanoyl-CoA + Glycerol 3-phosphate => Coenzyme A + LPA(i-20:0/0:0); enzyme: Glycerol-3-phosphate acyltransferase 1, mitochondrial (Gpam)
3. Transport: LPA(i-20:0/0:0) [Mitochondrial Outer Membrane] => LPA(i-20:0/0:0) [Endoplasmic Reticulum Membrane]
4. Heptadecanoyl-CoA + LPA(i-20:0/0:0) => Coenzyme A + PA(i-20:0/17:0); enzyme: 1-acyl-sn-glycerol-3-phosphate acyltransferase beta (Agpat2)
5. Water + PA(i-20:0/17:0) => DG(i-20:0/17:0/0:0) + Phosphate; enzyme: Phosphatidate phosphatase LPIN1 (Lpin1)
6. Isododecanoyl-CoA + DG(i-20:0/17:0/0:0) => Coenzyme A + TG(i-20:0/17:0/i-12:0); enzyme: Diacylglycerol O-acyltransferase 1 (Dgat1)

Linked pathways
Glycolysis via Dihydroxyacetone phosphate

Proteins
Diacylglycerol O-acyltransferase 1 (Dgat1, Q9Z2A7); Glycerol-3-phosphate acyltransferase 1, mitochondrial (Gpam, Q61586); Phosphatidate phosphatase LPIN1 (Lpin1, Q91ZP3); 1-acyl-sn-glycerol-3-phosphate acyltransferase beta (Agpat2, Q8K3K7); Glycerol-3-phosphate dehydrogenase [NAD(+)], cytoplasmic (Gpd1, P13707)

Metabolites
Coenzyme A; DG(i-20:0/17:0/0:0); Dihydroxyacetone phosphate; Glycerol 3-phosphate; Heptadecanoyl-CoA; Hydrogen Ion; Isododecanoyl-CoA; Isoeicosanoyl-CoA; LPA(i-20:0/0:0); NAD; NADH; PA(i-20:0/17:0); Phosphate; TG(i-20:0/17:0/i-12:0); Water